Histidine metabolism in Ralstonia solanacearum (strain Po82)
Subsystem of Path2Models BMID000000142090, a genome-scale metabolic model of Ralstonia solanacearum (strain Po82). It holds 15 reactions and 17 genes.
The model assigns no subsystems; reactions are grouped by the KEGG pathway of their KEGG reaction, so a group may be only a fragment of its pathway. Arrows are two-way because the pipeline did not curate directions.

1. 4-imidazolone-5-propanoate amidohydrolase, EC 3.5.2.7
   H(+) + H2O + 4-Imidazolone-5-propanoate <=> H(+) + N-formimidoyl-L-glutamate(1-)  (intracellular)
   Genes: RSPO_c00857

2. N-Formimino-L-glutamate formiminohydrolase, EC 3.5.3.8
   H2O + N-formimidoyl-L-glutamate(1-) <=> formamide + L-glutamate  (intracellular)
   Genes: RSPO_c00856

3. 5-Amino-2-oxopentanoate:2-oxoglutarate aminotransferase, EC 2.6.1.9
   3-(imidazol-4-yl)-2-oxopropyl phosphate(2-) + L-glutamate <=> L-histidinol phosphate(1-) + 2-oxoglutarate  (intracellular)
   Genes: RSPO_c00550 or RSPO_c02453

4. R04558, EC 2.4.2.-, 4.1.3.-
   H(+) + D-erythro-1-(imidazol-4-yl)glycerol 3-phosphate(2-) + 5-amino-1-(5-phospho-D-ribosyl)imidazole-4-carboxamide(2-) + L-glutamate <=> 5-[(5-phospho-1-deoxy-D-ribulos-1-ylimino)methylamino]-1-(5-phospho-D-ribosyl)imidazole-4-carboxamide + L-glutamine zwitterion  (intracellular)
   Genes: RSPO_c00555 or RSPO_c00553

5. N-(5'-Phospho-D-ribosylformimino)-5-amino-1- (5''-phospho-D-ribosyl)-4-imidazolecarboxamide ketol-isomerase, EC 5.3.1.16
   1-(5-phospho-D-ribosyl)-5-[(5-phospho-D-ribosylamino)methylideneamino]imidazole-4-carboxamide(4-) <=> 5-[(5-phospho-1-deoxy-D-ribulos-1-ylimino)methylamino]-1-(5-phospho-D-ribosyl)imidazole-4-carboxamide  (intracellular)
   Genes: RSPO_c00554

6. 5-Formiminotetrahydrofolate:L-glutamate N-formiminotransferase, EC 2.1.2.5, 4.3.1.4
   L-glutamate + 5-formimidoyltetrahydrofolate(2-) <=> N-formimidoyl-L-glutamate(1-) + (6S)-5,6,7,8-tetrahydrofolate  (intracellular)
   Genes: RSPO_c00856

7. 4,5-Dihydro-4-oxo-5-imidazolepropanoate hydro-lyase, EC 4.2.1.49
   H(+) + 4-Imidazolone-5-propanoate <=> H(+) + H2O + trans-urocanate  (intracellular)
   Genes: RSPO_c00853

8. L-histidine ammonia-lyase (urocanate-forming), EC 4.3.1.3
   NH4(+) + trans-urocanate <=> L-histidine zwitterion  (intracellular)
   Genes: RSPO_c00854

9. L-histidinal:NAD+ oxidoreductase, EC 1.1.1.23
   H2O + L-histidinal + NAD(+) <=> 2 H(+) + NADH(2-) + L-histidine zwitterion  (intracellular)
   Genes: RSPO_c00549

10. Imidazole acetaldehyde:NAD+ oxidoreductase, EC 1.2.1.3
   2 H(+) + NADH(2-) + imidazole-4-acetate <=> imidazole-4-acetaldehyde + H2O + NAD(+)  (intracellular)
   Genes: RSPO_c01105 or RSPO_m01574

11. L-Histidinol:NAD+ oxidoreductase, EC 1.1.1.23
   H(+) + NADH(2-) + L-histidinal <=> L-histidinol(1+) + NAD(+)  (intracellular)
   Genes: RSPO_c00549

12. 1-(5-phospho-D-ribosyl)-ATP:diphosphate phospho-alpha-D-ribosyl-transferase, EC 2.4.2.17
   ATP + 5-phosphoribosyl diphosphate <=> diphosphate(3-) + 1-(5-phospho-D-ribosyl)-ATP  (intracellular)
   Genes: RSPO_c00548 or RSPO_c02144

13. Phosphoribosyl-ATP pyrophosphohydrolase, EC 3.6.1.31
   H(+) + diphosphate(3-) + 1-(5-phosphoribosyl)-5'-AMP <=> 1-(5-phospho-D-ribosyl)-ATP + H2O  (intracellular)
   Genes: RSPO_c00557

14. D-erythro-1-(Imidazol-4-yl)glycerol 3-phosphate hydro-lyase, EC 4.2.1.19
   3-(imidazol-4-yl)-2-oxopropyl phosphate(2-) + H2O <=> D-erythro-1-(imidazol-4-yl)glycerol 3-phosphate(2-)  (intracellular)
   Genes: RSPO_c00551

15. 1-(5-phospho-D-ribosyl)-AMP 1,6-hydrolase, EC 3.5.4.19
   1-(5-phospho-D-ribosyl)-5-[(5-phospho-D-ribosylamino)methylideneamino]imidazole-4-carboxamide(4-) <=> 1-(5-phosphoribosyl)-5'-AMP + H2O  (intracellular)
   Genes: RSPO_c00556

Genes: RSPO_c00856, RSPO_c00857, RSPO_c00853, RSPO_c00854, RSPO_c01105, RSPO_m01574, RSPO_c00548, RSPO_c02144, RSPO_c00549, RSPO_c00550, RSPO_c02453, RSPO_c00551, RSPO_c00554, RSPO_c00556, RSPO_c00557, RSPO_c00555, RSPO_c00553